One subsystem of 1314884.3 (emmamglass/ProbioticsAndWomensHealth), a genome-scale metabolic model of Lactobacillus acidophilus La-14: 8 reactions and 14 genes.
The model file names no subsystems; reactions are grouped by the subsystem or pathway that their identifiers have in BiGG, VMH, KEGG or MetaCyc, so a group may be only a fragment of its pathway.
The model names genes by KEGG entries, such as saq:Sare_0706. These are probably homologs, not this organism's own genes.

1. Triacylglycerol acylhydrolase, EC 3.1.1.3
   Triglyceride + H2O <=> 1,2-Diacyl-sn-glycerol + Fatty acid + H+  (cytosol)
   Genes: saq:Sare_0706

2. Phosphatidylglycerol:Membrane-Derived-Oligosaccharide-D-Glucose Glycerophosphotransferase, EC 2.7.8.20
   Phosphatidylglycerol + Diglucosyl-diacylglycerol <=> Glycerophosphoglycoglycerolipid + 1,2-Diacyl-sn-glycerol  (cytosol)
   Genes: lac:LBA0750 or orn:DV701_17895 or lac:LBA0447

3. Diacylglycerol Acylhydrolase, EC 3.1.1.3, 3.1.1.79
   1,2-Diacyl-sn-glycerol + H2O <=> Carboxylic acid + Glyceride + H+  (cytosol)
   Genes: saq:Sare_0706

4. Monoacylglycerol Acylhydrolase, EC 3.1.1.23, 3.1.1.79
   H2O + Glyceride <=> Carboxylic acid + H+ + Glycerol  (cytosol)
   Genes: grc:GI584_01310

5. ATP:glycerol 3-phosphotransferase, EC 2.7.1.30
   Glycerol + ATP <=> ADP + H+ + Glycerol-3-phosphate  (cytosol)
   Genes: lac:LBA1492 or lac:LBA1878

6. ATP:1,2-diacylglycerol 3-phosphotransferase, EC 2.7.1.107
   ATP + 1,2-Diacyl-sn-glycerol <=> 1,2-diacyl-sn-glycerol 3-phosphate + ADP + H+  (cytosol)
   Genes: lac:LBA0534 or vte:BHY08_08695 or apr:Apre_0330

7. UDPglucose:1,2-diacylglycerol 3-D-glucosyltransferase, EC 2.4.1.157, 2.4.1.336
   UDP-glucose + 1,2-Diacyl-sn-glycerol <=> Glcbeta1->3acyl2Gro + UDP  (cytosol)
   Genes: pma:Pro_1819 or lbo:LBWT_52840 or non:NOS3756_09610

8. Digalactosyl-diacylglycerol galactohydrolase, EC 3.2.1.22
   2,3-Di-O-acyl-1-O-(6-O-alpha-D-galactosyl-beta-D-galactosyl)-D- glycerol + H2O <=> MGDG + alpha-D-Galactose  (cytosol)
   Genes: lac:LBA1438

Genes: saq:Sare_0706, lac:LBA1492, lac:LBA1878, lac:LBA0534, vte:BHY08_08695, apr:Apre_0330, lac:LBA0750, orn:DV701_17895, lac:LBA0447, pma:Pro_1819, lbo:LBWT_52840, non:NOS3756_09610, grc:GI584_01310, lac:LBA1438

Subsystem: Glycerolipid metabolism